Model Exported from COBRA Toolbox (emilpaulitz/PCM): Thiamine metabolism
Organism: Arabidopsis thaliana
15 reactions and 9 genes.

- Adenosine 5-triphosphate + 5-phosphoribosyl-N-formyl glycineamidine → Adenosine 5-diphosphate + Orthophosphate + H+, proton + 5-Aminoimidazole ribonucleotide in the chloroplast. 2-Formamido-5-phospo-ribosyl acetamide cyclo-ligase (EC 6.3.3.1), encoded by LOC116261967 or lcl_NC_045147.1_prot_XP_031496793.1_2187.
- H+, proton + 4-Amino-5-hydroxymethyl-2-methylpyrimidine diphosphate + 4-Methyl-5-(2-phosphooxyethyl)thiazole → Diphosphate, Pyrophosphate + Thiamin monophosphate in the chloroplast. 2-methyl-4-amino-5-hydroxymethylpyrimidine-diphosphate:4-methyl-5-(2-phosphoethyl)-thiazole 2-methyl-4-aminopyridine-5-methenyltransferase (EC 2.5.1.3), encoded by TH1 [At1g22940]. Imported from aragem model, gpr from Uniprot
- 4-Amino-5-hydroxymethyl-2-methylpyrimidine diphosphate + 2-(2-Carboxy-4-methylthiazol-5-yl)ethyl phosphate ⇌ CO2, carbon dioxide + Diphosphate, Pyrophosphate + H+, proton + Thiamin monophosphate in the chloroplast. 2-methyl-4-amino-5-hydroxymethylpyrimidine-diphosphate:2-(2-carboxy-4-methylthiazol-5-yl)ethyl phosphate 2-methyl-4-aminopyrimidine-5-methenyltransferase (EC 2.5.1.3), encoded by TH1 [At1g22940].
- Adenosine 5-triphosphate + H+, proton + 4-Amino-5-hydroxymethyl-2-methylpyrimidine → Adenosine 5-diphosphate + 4-Amino-2-methyl-5-(phosphooxymethyl)pyrimidine in the chloroplast. ATP:4-amino-5-hydroxymethyl-2-methylpyrimidine 5-phosphotransferase (EC 2.7.1.49), encoded by TH1 [At1g22940]. Imported from aragem model, gpr from Uniprot
- Adenosine 5-triphosphate + 4-Amino-2-methyl-5-(phosphooxymethyl)pyrimidine → Adenosine 5-diphosphate + 2 H+, proton + 4-Amino-5-hydroxymethyl-2-methylpyrimidine diphosphate in the chloroplast. ATP:4-amino-2-methyl-5-phosphomethylpyrimidine phosphotransferase (EC 2.7.4.7), encoded by A0A0B2SKQ5. Imported from aragem model, gpr from Uniprot
- S-Adenosylmethionine + 5-Aminoimidazole ribonucleotide ⇌ Formate + L-Methionine + H+, proton + 5'-Deoxyadenosine + 4-Amino-2-methyl-5-(phosphooxymethyl)pyrimidine + CO in the chloroplast. 5-amino-1-(5-phospho-D-ribosyl)imidazole formate-lyase (decarboxylating, 4-amino-2-methyl-5-phosphomethylpyrimidine-forming) (EC 4.1.99.17), encoded by THIC [At2g29630].
- NAD+ + Glycine + H+, proton + [Protein]-L-cysteine → 3 H2O, water + ADP-5-ethyl-4-methylthiazole-2-carboxylate + Nicotinamide + [Protein]-dehydroalanine in the chloroplast. NAD+:glycine ADP-D-ribosyltransferase (dehydroalanine-producing) (EC 2.4.2.60), encoded by THI1 [At5g54770].
- H2O, water + Thiamin monophosphate → Orthophosphate + Thiamine in the chloroplast. thiamin monophosphate phosphohydrolase (EC 3.1.3.1, 3.1.3.100, 3.1.3.2), no gene assigned. Imported from aragem model, gpr from Uniprot
- Adenosine 5-triphosphate + Thiamine → Adenosine 5-monophosphate + ThPP, Thiamine pyrophosphate + H+, proton in the chloroplast. ATP:thiamine diphosphotransferase (EC 2.7.6.2), encoded by GRMZM2G031461_T01.CDS. Evidence and GPR from Uniprot or BRENDA
- H2O, water + ADP-5-ethyl-4-methylthiazole-2-carboxylate ⇌ Adenosine 5-monophosphate + 2 H+, proton + 2-(2-Carboxy-4-methylthiazol-5-yl)ethyl phosphate in the chloroplast. R10711, encoded by THI1 [At5g54770].
- H+, proton + Hydrosulfide + [Protein]-dehydroalanine → [Protein]-L-cysteine in the chloroplast. unknown reaction; added to make thiamine phostphate biosynthesis possible, no gene assigned.
- H2O, water + ThPP, Thiamine pyrophosphate ⇌ Orthophosphate + H+, proton + Thiamin monophosphate in the chloroplast. thiamin diphosphate phosphohydrolase (EC 3.6.1.15), encoded by unknown gene. Enzyme unknown. Rxn required for thiamine metabolism
- Adenosine 5-triphosphate + Thiamin monophosphate → Adenosine 5-diphosphate + ThPP, Thiamine pyrophosphate in the chloroplast. ATP:thiamin-phosphate phosphotransferase (EC 2.7.4.16), encoded by unknown gene. Evidence and GPR from Uniprot or BRENDA
- H2O, water + Thiamine → H+, proton + 4-Amino-5-hydroxymethyl-2-methylpyrimidine + 5-(2-Hydroxyethyl)-4-methylthiazole in the chloroplast. thiamin hydrolase (EC 3.5.99.2), encoded by unknown gene. Evidence and GPR from Uniprot or BRENDA
- Adenosine 5-triphosphate + 5-(2-Hydroxyethyl)-4-methylthiazole → Adenosine 5-diphosphate + H+, proton + 4-Methyl-5-(2-phosphooxyethyl)thiazole in the chloroplast. ATP:4-methyl-5-(2-hydroxyethyl)thiazole 2-phosphotransferase (EC 2.7.1.50), encoded by GRMZM2G018375_T01.CDS or GRMZM2G018375_T02.CDS. Evidence and GPR from Uniprot or BRENDA

Genes: LOC116261967, lcl_NC_045147.1_prot_XP_031496793.1_2187, TH1, A0A0B2SKQ5, THIC, THI1, GRMZM2G031461_T01.CDS, GRMZM2G018375_T01.CDS, GRMZM2G018375_T02.CDS